Methionine Metabolism in Ureibacillus thermosphaericus str Thermo BF
Subsystem of EMBL GEMs Ureibacillus thermosphaericus str Thermo BF, a genome-scale metabolic model of Ureibacillus thermosphaericus str Thermo BF. It holds 17 reactions and 9 genes.
The model file names no subsystems; reactions are grouped by the subsystem or pathway that their identifiers have in BiGG, VMH, KEGG or MetaCyc, so a group may be only a fragment of its pathway.

1. Homoserine O trans acetylase, EC 2.3.1.31
   Acetyl-CoA + L-Homoserine ⇌ Coenzyme A + O Acetyl L homoserine  (cytosol)
   Genes: WP_016837659.1 or WP_016838084.1

2. O acetylhomoserine  thiol  lyase, EC 2.5.1.49
   Hydrogen sulfide + O Acetyl L homoserine → Acetate + H+ + L-Homocysteine  (cytosol)
   Genes: WP_016837659.1

3. Methionine synthase, EC 2.1.1.13
   5-Methyltetrahydrofolate + L-Homocysteine → H+ + L-Methionine + 5,6,7,8-Tetrahydrofolate  (cytosol)
   Genes: WP_016838946.1

4. Methionine adenosyltransferase, EC 2.5.1.6
   ATP + H2O + L-Methionine → S-Adenosyl-L-methionine + Phosphate + Diphosphate  (cytosol)
   Genes: WP_016837042.1

5. Cytosine 5 methyltransferase, EC 2.1.1.37
   S-Adenosyl-L-methionine + Cytosine ⇌ S-Adenosyl-L-homocysteine + H+ + 5-Methylcytosine  (cytosol)

6. S-adenosylhomocysteine nucleosidase, EC 3.2.2.9
   S-Adenosyl-L-homocysteine + H2O → Adenine + S-Ribosyl-L-homocysteine  (cytosol)
   Genes: WP_016838600.1

7. S-ribosylhomocysteine cleavage enzyme, EC 4.4.1.21
   S-Ribosyl-L-homocysteine → 4,5-dihydroxy-2,3-pentanedione + L-Homocysteine  (cytosol)
   Genes: WP_016838718.1

8. 4,5-dihydroxy-2,3-pentanedione cyclization (spontaneous)
   4,5-dihydroxy-2,3-pentanedione → (2R,4S)-2-methyl-2,4-dihydroxydihydrofuran-3-one  (cytosol)
   Genes: none (spontaneous)

9. (2R,4S)-2-methyl-2,3,3,4-tetrahydroxytetrahydrofuran synthesis (spontaneous)
   H2O + (2R,4S)-2-methyl-2,4-dihydroxydihydrofuran-3-one → (2R,4S)-2-methyl-2,3,3,4-tetrahydroxytetrahydrofuran  (cytosol)
   Genes: none (spontaneous)

10. METS, EC 2.1.1.13
   5-Methyltetrahydrofolate + L-Homocysteine → L-Methionine + 5,6,7,8-Tetrahydrofolate  (cytosol)
   Genes: WP_016838946.1

11. Methionine g lyase, EC 4.4.1.11
   H2O + L-Methionine → 2-Oxobutanoate + Ammonium + Methanethiol  (cytosol)
   Genes: WP_016836845.1

12. Homoserine O-succinyltransferase, EC 2.3.1.46
   L-Homoserine + Succinyl-CoA → Coenzyme A + O-Succinyl-L-homoserine  (cytosol)
   Genes: WP_016838084.1

13. O-succinylhomoserine lyase (L-cysteine), EC 2.5.1.48
   L-Cysteine + O-Succinyl-L-homoserine → L-Cystathionine + H+ + Succinate  (cytosol)
   Genes: WP_016837659.1

14. Cystathionine b-lyase, EC 4.4.1.8
   L-Cystathionine + H2O → L-Homocysteine + Ammonium + Pyruvate  (cytosol)
   Genes: WP_016839482.1

15. O succinylhomoserine lyase  H2S, EC 2.5.1.-, 2.5.1.48
   Hydrogen sulfide + O-Succinyl-L-homoserine → L-Homocysteine + Succinate  (cytosol)
   Genes: WP_016838059.1

16. O-succinylhomoserine lyase (H2S), EC 2.5.1.48
   Hydrogen sulfide + O-Succinyl-L-homoserine → H+ + L-Homocysteine + Succinate  (cytosol)
   Genes: WP_016837659.1

17. O succinylhomoserine lyase  elimination   reversible, EC 4.2.99.9
   H2O + O-Succinyl-L-homoserine → 2-Oxobutanoate + H+ + Ammonium + Succinate  (cytosol)
   Genes: WP_016838059.1